C__beijerinckii__iCM926 (wbryant/incognito): Sulfur metabolism
Organism: an organism or community that the file does not name
3 reactions and 4 genes.

1. ADSR
   amp + fad + 2 h + so3 <-> aps + fadh2  (cytoplasm)
   Genes: Cbei_4189

2. HSFOR
   3 fdxrd + 8 h + so3 -> 3 fdxox + 3 h2o + h2s  (cytoplasm)
   Genes: Cbei_3024

3. Sulfate adenyltransferase (SADT2), EC 2.7.7.4
   atp + gtp + h2o + so4 -> aps + gdp + pi + ppi  (cytoplasm)
   Genes: Cbei_4186 or Cbei_4187